# Polyketide sugar unit biosynthesis - Pseudomonas sp. KU43P
KEGG pathway pskp00523
Organism: Pseudomonas sp. KU43P (Prokaryotes > Bacteria > other Gammaproteobacteria > Pseudomonas)
Genes are placed on KEGG's reference pathway by orthology. The organism may not use every step.
Only part of this genome's gene assignments is listed here.
Class: Metabolism > Metabolism of terpenoids and polyketides

dTDP-L-Rha biosynthesis, Glc-1P => dTDP-L-Rha (module M00793, complete in this genome):
(1) D-Glucose 1-phosphate => dTDP-glucose. dTTP + D-Glucose 1-phosphate <=> Diphosphate + dTDP-glucose (R02328, EC 2.7.7.24). Catalysed by glucose-1-phosphate thymidylyltransferase: rmlA (KU43P_39410).
(2) dTDP-glucose => dTDP-4-oxo-6-deoxy-D-glucose. dTDP-glucose <=> dTDP-4-oxo-6-deoxy-D-glucose + H2O (R06513, EC 4.2.1.46). Catalysed by dTDP-glucose 4,6-dehydratase: rmlB (KU43P_39420).
(3) dTDP-4-oxo-6-deoxy-D-glucose <=> dTDP-4-dehydro-beta-L-rhamnose (R06514, EC 5.1.3.13). Catalysed by dTDP-4-dehydrorhamnose 3,5-epimerase: rfbC-2 (KU43P_50190).
(4) dTDP-4-dehydro-beta-L-rhamnose => dTDP-L-rhamnose. Reaction R02777.

Modules complete in this genome:
- dTDP-L-Rha biosynthesis, Glc-1P => dTDP-L-Rha (M00793)
